A_muciniphila_BAA835 (cumbof/muODE): TCA cycle V (2-oxoglutarate synthase)
Organism: an organism or community that the file does not name
28 reactions and 9 genes.

1. (S)-malate:NAD+ oxidoreductase (rxn00248_c0), EC 1.1.1.37
   NAD + L-Malate <=> H+ + NADH + Oxaloacetate  (cytosol)
   Genes: NC_010655_1_1437

2. acetyl-CoA:oxaloacetate C-acetyltransferase (thioester-hydrolysing) (rxn00256_c0), EC 2.3.3.3, 2.3.3.16, 2.3.3.1
   H2O + Acetyl-CoA + Oxaloacetate => H+ + CoA + Citrate  (cytosol)
   Genes: NC_010655_1_1575

3. citrate hydroxymutase (rxn00973_c0), EC 4.2.1.3
   Citrate <=> Isocitrate  (cytosol)
   Genes: NC_010655_1_907

4. Isocitrate:NADP+ oxidoreductase (decarboxylating) (rxn00198_c0), EC 1.1.1.42
   NADP + Isocitrate => CO2 + NADPH + 2-Oxoglutarate  (cytosol)
   Genes: NC_010655_1_1891

5. 2-oxoglutarate synthase (rxn31312_c0), EC 1.2.7.3
   H+ + CO2 + Succinyl-CoA + 2 Reducedferredoxin <=> CoA + 2-Oxoglutarate + 2 Oxidizedferredoxin  (cytosol)

6. Isocitrate:NADP+ oxidoreductase (decarboxylating) (rxn01387_c0), EC 1.1.1.42
   NADP + Isocitrate <=> H+ + NADPH + Oxalosuccinate  (cytosol)
   Genes: NC_010655_1_1891

7. oxalosuccinate carboxy-lyase (2-oxoglutarate-forming) (rxn00199_c0), EC 1.1.1.42
   H+ + Oxalosuccinate => CO2 + 2-Oxoglutarate  (cytosol)
   Genes: NC_010655_1_1891

8. Isocitrate:NADP+ oxidoreductase (rxn15278_c0), EC 1.1.1.42
   NADP + D-threo-Isocitric acid <=> H+ + NADPH + Oxalosuccinate  (cytosol)
   Genes: NC_010655_1_1891

9. Isocitrate:NADP+ oxidoreductase (rxn15279_c0), EC 1.1.1.42
   NADP + D-erythro-Isocitric acid <=> H+ + NADPH + Oxalosuccinate  (cytosol)
   Genes: NC_010655_1_1891

10. isocitrate hydro-lyase (cis-aconitate-forming) (rxn01388_c0), EC 4.2.1.3
   Isocitrate <=> H2O + cis-Aconitate  (cytosol)
   Genes: NC_010655_1_907

11. citrate hydro-lyase (cis-aconitate-forming) (rxn00974_c0), EC 4.2.1.3
   Citrate <=> H2O + cis-Aconitate  (cytosol)
   Genes: NC_010655_1_907

12. isocitrate hydro-lyase (cis-aconitate-forming) (rxn15280_c0), EC 4.2.1.3
   D-threo-Isocitric acid <=> H2O + cis-Aconitate  (cytosol)
   Genes: NC_010655_1_907

13. isocitrate hydro-lyase (cis-aconitate-forming) (rxn15281_c0), EC 4.2.1.3
   D-erythro-Isocitric acid <=> H2O + cis-Aconitate  (cytosol)
   Genes: NC_010655_1_907

14. citrate hydroxymutase (rxn15171_c0), EC 4.2.1.3
   Citrate <=> D-threo-Isocitric acid  (cytosol)
   Genes: NC_010655_1_907

15. Isocitrate:NADP+ oxidoreductase (decarboxylating) (rxn15022_c0), EC 1.1.1.42
   NADP + D-threo-Isocitric acid => CO2 + NADPH + 2-Oxoglutarate  (cytosol)
   Genes: NC_010655_1_1891

16. citrate hydroxymutase (rxn15172_c0), EC 4.2.1.3
   Citrate <=> D-erythro-Isocitric acid  (cytosol)
   Genes: NC_010655_1_907

17. Isocitrate:NADP+ oxidoreductase (decarboxylating) (rxn15023_c0), EC 1.1.1.42
   NADP + D-erythro-Isocitric acid => CO2 + NADPH + 2-Oxoglutarate  (cytosol)
   Genes: NC_010655_1_1891

18. (S)-malate hydro-lyase (fumarate-forming) (rxn00799_c0), EC 4.2.1.2
   L-Malate <=> H2O + Fumarate  (cytosol)
   Genes: NC_010655_1_2154

19. fumarate reductase (rxn08527_c0), EC 1.3.5.1
   Fumarate + Menaquinol 8 => Succinate + Menaquinone 8  (cytosol)
   Genes: NC_010655_1_1083 or NC_010655_1_987

20. Succinate:CoA ligase (ADP-forming) (rxn00285_c0), EC 6.2.1.5
   ATP + CoA + Succinate <=> Phosphate + ADP + Succinyl-CoA  (cytosol)
   Genes: NC_010655_1_1721 and NC_010655_1_1722

21. fumarate reductase complex (i.e. FRD, involved in anaerobic respiration, repressed in aerobic respiration) (rxn09272_c0), EC 1.3.5.1
   Succinate + Ubiquinone-8 => Fumarate + Ubiquinol-8  (cytosol)
   Genes: NC_010655_1_1083 or NC_010655_1_987

22. fumarate reductase (rxn08528_c0), EC 1.3.5.1
   Fumarate + 2-Demethylmenaquinol 8 => Succinate + 2-Demethylmenaquinone 8  (cytosol)
   Genes: NC_010655_1_1083 or NC_010655_1_987

23. Succinic dehydrogenase (rxn09417_c0), EC 1.3.5.1
   Succinate + Ubiquinone-6 => Fumarate + Ubiquinol-6  (cytosol)
   Genes: NC_010655_1_1083 or NC_010655_1_987

24. fumarate reductase (rxn10619_c0), EC 1.3.5.1
   Fumarate + Menaquinol6 => Succinate + Menaquinone6  (cytosol)
   Genes: NC_010655_1_1083 or NC_010655_1_987

25. succinate dehydrogenase (menaquinol 7:0 proton) (rxn13706_c0), EC 1.3.5.1
   Fumarate [cytosol] + mql7 [extracellular space] <=> Succinate [cytosol] + Menaquinone 7 [extracellular space]
   Genes: NC_010655_1_1083 or NC_010655_1_987

26. succinate dehydrogenase (methylmenaquinol 7: 0proton) (rxn13707_c0), EC 1.3.5.1
   Fumarate [cytosol] + methymenaquinol 7 [extracellular space] => Succinate [cytosol] + methylmenaquinone 7 [extracellular space]
   Genes: NC_010655_1_1083 or NC_010655_1_987

27. Itaconate:CoA ligase (ADP-forming) (rxn01731_c0), EC 6.2.1.5
   H+ + ATP + CoA + Itaconate <=> Phosphate + ADP + Itaconyl-CoA  (cytosol)
   Genes: NC_010655_1_1721 and NC_010655_1_1722

28. 3-(3,5-Diiodo-4-hydroxyphenyl)lactate:NAD+ oxidoreductase (rxn02459_c0), EC 1.1.1.37
   NAD + 3-(3,5-Diiodo-4-hydroxyphenyl)lactate <=> H+ + NADH + 3,5-Diiodo-4-hydroxyphenylpyruvate  (cytosol)
   Genes: NC_010655_1_1437